Polyprenyl Metabolism in an organism or community that the file does not name
Subsystem of SRR9206344.asm1 (Gibbons-Lab/2021_microbiome_course_data), a genome-scale metabolic model of an organism or community that the file does not name. It holds 8 reactions and 4 genes.
The model file names no subsystems; reactions are grouped by the subsystem or pathway that their identifiers have in BiGG, VMH, KEGG or MetaCyc, so a group may be only a fragment of its pathway.

- 2-C-methyl-D-erythritol 2,4-cyclodiphosphate + 2 Reduced ferredoxin → 2 Oxidized ferredoxin + H2O + Hmbpp c in the cytosol. HMEDS, encoded by k141_48_46.
- 2 H+ + Hmbpp c + NADH → H2O + Isopentenyl diphosphate + NAD+ in the cytosol. HMEDR, encoded by k141_33_42.
- Farnesyl diphosphate + 7 Isopentenyl diphosphate → (E,E,E,E,E,E,E,Z,Z) Decaprenyl diphosphate + 7 Diphosphate in the cytosol. DCPDPS, no gene assigned. MetaNetX MNXR97190.
- (E,E,E,E,E,E,E,Z,Z) Decaprenyl diphosphate + Isopentenyl diphosphate + H+ → Diphosphate + Undecaprenyl diphosphate in the cytosol. UDPDPS2, encoded by k141_64_16. MetaNetX MNXR105053.
- Farnesyl diphosphate + 7 Isopentenyl diphosphate → All trans Decaprenyl diphosphate + 7 Diphosphate in the cytosol. Decaprenyl synthase (EC 2.5.1.91), encoded by k141_51_60 or k141_64_16. Rhea 27802, 27803; KEGG R09249; MetaNetX MNXR97778.
- All trans Decaprenyl diphosphate + Isopentenyl diphosphate + H+ → Diphosphate + Undecaprenyl diphosphate in the cytosol. Undecaprenyl-diphosphate synthase, encoded by k141_64_16. MetaNetX MNXR105052.
- Geranylgeranyl diphosphate + 7 Isopentenyl diphosphate + H+ → 7 Diphosphate + Undecaprenyl diphosphate in the cytosol. IPDPUDCT, encoded by k141_64_16.
- 2-C-methyl-D-erythritol 2,4-cyclodiphosphate + H+ → 1-hydroxy-2-methyl-2-(E)-butenyl 4-diphosphate + H2O in the cytosol. 2C-methyl-D-erythritol 2,4 cyclodiphosphate dehydratase, encoded by k141_48_46. MetaNetX MNXR101447.

Genes: k141_51_60, k141_64_16, k141_33_42, k141_48_46